Propanoate metabolism in Lactobacillus iners SPIN 1401G
Subsystem of Lactobacillus iners SPIN 1401G (Tjmoutinho/Lactobacillus), a genome-scale metabolic model of Lactobacillus iners SPIN 1401G. It holds 5 reactions and 6 genes.
The model file names no subsystems; reactions are grouped by the subsystem or pathway that their identifiers have in BiGG, VMH, KEGG or MetaCyc, so a group may be only a fragment of its pathway.

1. Malonyl-CoA:pyruvate carboxytransferase (rxn00258_c), EC 2.1.3.1
   Pyruvate + Malonyl-CoA <=> Acetyl-CoA + Oxaloacetate  (cytosol)
   Genes: 879295_._3_._peg_._15

2. (S)-2-Methyl-3-oxopropanoyl-CoA:pyruvate carboxyltransferase (rxn00678_c), EC 2.1.3.1
   Pyruvate + D-methylmalonyl-CoA <=> Oxaloacetate + Propionyl-CoA  (cytosol)
   Genes: 879295_._3_._peg_._15

3. propanoyl-CoA:phosphate propanoyltransferase (rxn00670_c), EC 2.3.1.-, 2.3.1.222, 2.3.1.8
   Phosphate + Propionyl-CoA <=> CoA + Propionyl phosphate  (cytosol)
   Genes: 879295_._3_._peg_._305

4. ATP:propanoate phosphotransferase (rxn00985_c), EC 2.7.2.1, 2.7.2.15
   ATP + Propionate <=> ADP + Propionyl phosphate  (cytosol)
   Genes: 879295_._3_._peg_._288 or 879295_._3_._peg_._293

5. 2-Hydroxybutyrate:NAD+ oxidoreductase (rxn00741_c), EC 1.1.1.27
   NAD + 2-Hydroxybutyrate <=> NADH + H+ + 2-Oxobutyrate  (cytosol)
   Genes: 879295_._3_._peg_._564 or 879295_._3_._peg_._664